BH (cumbof/muODE): polyphosphate metabolism
Organism: an organism or community that the file does not name
3 reactions and 1 gene.

1. polyphosphate kinase, EC 2.7.4.1
   PPi + ATP <=> ADP + Triphosphate  (cytosol)
   Genes: CP136423_1_1301

2. Guanosine 3'-diphosphate 5'-triphosphate 5'-phosphohydrolase, EC 3.6.1.40
   H2O + Guanosine 5'-triphosphate,3'-diphosphate => Phosphate + H+ + Guanosine 3',5'-bis(diphosphate)  (cytosol)

3. polyphosphate kinase, EC 2.7.4.1
   Phosphate + ATP => PPi + ADP  (cytosol)
   Genes: CP136423_1_1301